# Cardiolipin Biosynthesis CL(20:5(5Z,8Z,11Z,14Z,17Z)/16:0/22:5(4Z,7Z,10Z,13Z,16Z)/14:0) (SMP0313174)

Organism: Mus musculus
Category: Metabolite Pathway / Metabolic

## Summary
Cardiolipin (CL) is an important component of the inner mitochondrial membrane where it constitutes about 20% of the total lipid composition. It is essential for the optimal function of numerous enzymes that are involved in mitochondrial energy metabolism (Wikipedia). Cardiolipin biosynthesis occurs mainly in the mitochondria, but there also exists an alternative synthesis route for CDP-diacylglycerol that takes place in the endoplasmic reticulum. This second route may supplement this pathway. All membrane-localized enzymes are coloured dark green in the image. First, dihydroxyacetone phosphate (or glycerone phosphate) from glycolysis is used by the cytosolic enzyme glycerol-3-phosphate dehydrogenase [NAD(+)] to synthesize sn-glycerol 3-phosphate. Second, the mitochondrial outer membrane enzyme glycerol-3-phosphate acyltransferase esterifies an acyl-group to the sn-1 position of sn-glycerol 3-phosphate to form 1-acyl-sn-glycerol 3-phosphate (lysophosphatidic acid or LPA). Third, the enzyme 1-acyl-sn-glycerol-3-phosphate acyltransferase converts LPA into phosphatidic acid (PA or 1,2-diacyl-sn-glycerol 3-phosphate) by esterifying an acyl-group to the sn-2 position of the glycerol backbone. PA is then transferred to the inner mitochondrial membrane to continue cardiolipin synthesis. Fourth, magnesium-dependent phosphatidate cytidylyltransferase catalyzes the conversion of PA into CDP-diacylglycerol. Fifth, CDP-diacylglycerol--glycerol-3-phosphate 3-phosphatidyltransferase synthesizes phosphatidylglycerophosphate (PGP). Sixth, phosphatidylglycerophosphatase and protein-tyrosine phosphatase dephosphorylates PGP to form phosphatidylglycerol (PG). Last, cardiolipin synthase catalyzes the synthesis of cardiolipin by transferring a phosphatidyl group from a second CDP-diacylglycerol to PG. It requires a divalent metal cation cofactor.

## Proteins
Glycerol-3-phosphate dehydrogenase [NAD(+)], cytoplasmic (Gpd1, P13707); Glycerol-3-phosphate dehydrogenase [NAD(+)], cytoplasmic (Gpd1, Q5DTS5); 1-Acyl-sn-glycerol-3-phosphate acyltransferase epsilon (Agpat5, Q9D1E8); 1-acyl-sn-glycerol-3-phosphate acyltransferase epsilon (Agpat5, Q8CGN6); Phosphatidate cytidylyltransferase 2 (Cds2, Q99L43); Phosphatidate cytidylyltransferase 2 (Cds2, Q6NSU1); CDP-diacylglycerol--glycerol-3-phosphate 3-phosphatidyltransferase, mitochondrial (Pgs1, Q8BHF7); CDP-diacylglycerol--glycerol-3-phosphate 3-phosphatidyltransferase, mitochondrial (Pgs1, Q8R4R7); Phosphatidylglycerophosphatase and protein-tyrosine phosphatase 1 (Ptpmt1, Q66GT5); Phosphatidylglycerophosphatase and protein-tyrosine phosphatase 1 (Ptpmt1, Q9D622); Glycerol-3-phosphate acyltransferase; Cardiolipin synthase

## Genes in the diagram
Gpam, Crls1

## Metabolites
Coenzyme A; Cytidine monophosphate; Cytidine triphosphate; Dihydroxyacetone phosphate; Eicosapentaenoyl-CoA; Glycerol 3-phosphate; Hydrogen Ion; LysoPA(20:5(5Z,8Z,11Z,14Z,17Z)/0:0); NAD; NADH; PA(20:5(5Z,8Z,11Z,14Z,17Z)/16:0); PG(16:0/16:0); Phosphate; Pyrophosphate; Water

## Reactions among these elements
1. Dihydroxyacetone phosphate + NADH => Glycerol 3-phosphate + NAD; catalysed by Glycerol-3-phosphate dehydrogenase [NAD(+)], cytoplasmic (Gpd1)
2. Eicosapentaenoyl-CoA + Glycerol 3-phosphate => Coenzyme A + LysoPA(20:5(5Z,8Z,11Z,14Z,17Z)/0:0); catalysed by Glycerol-3-phosphate acyltransferase (Gpam)

## References
PMID 3027100, PMID 3755721, PMID 3015943, PMID 1721057, PMID 16682971, PMID 16141072